A KEGG organism pathway
Organism: Flavobacterium crocinum (Prokaryotes > Bacteria > Bacteroidota > Flavobacterium)
Derived from the reference map by orthology, which does not show that the pathway is active here.

## Reaction sequence 1
(1) Acetyl-[acyl-carrier protein] + Malonyl-[acyl-carrier protein] => Acetoacetyl-[acp]. Acetyl-[acyl-carrier protein] + Malonyl-[acyl-carrier protein] <=> Acetoacetyl-[acp] + CO2 + Acyl-carrier protein (R04355, EC 2.3.1.179, 2.3.1.41). Catalysed by 3-oxoacyl-[acyl-carrier-protein] synthase I: HYN56_05555, HYN56_05575, HYN56_05640; 3-oxoacyl-[acyl-carrier-protein] synthase II: fabF (HYN56_05840).
(2) Acetoacetyl-[acp] => (3R)-3-Hydroxybutanoyl-[acyl-carrier protein]. (3R)-3-Hydroxybutanoyl-[acyl-carrier protein] + NADP+ <=> Acetoacetyl-[acp] + NADPH + H+ (R04533, EC 1.1.1.100). Catalysed by 3-oxoacyl-[acyl-carrier protein] reductase: HYN56_05645, HYN56_17250, fabG (HYN56_17700).
(3) (3R)-3-Hydroxybutanoyl-[acyl-carrier protein] => But-2-enoyl-[acyl-carrier protein]. (3R)-3-Hydroxybutanoyl-[acyl-carrier protein] <=> But-2-enoyl-[acyl-carrier protein] + H2O (R04428, EC 4.2.1.59). Catalysed by 3-hydroxyacyl-[acyl-carrier-protein] dehydratase: HYN56_05515, HYN56_15530; UDP-3-O-[3-hydroxymyristoyl] N-acetylglucosamine deacetylase / 3-hydroxyacyl-[acyl-carrier-protein] dehydratase: HYN56_17630.
(4) But-2-enoyl-[acyl-carrier protein] => Butyryl-[acp]. Butyryl-[acp] + NAD+ <=> But-2-enoyl-[acyl-carrier protein] + NADH + H+ (R04429, EC 1.3.1.9). Catalysed by enoyl-[acyl-carrier protein] reductase / trans-2-enoyl-CoA reductase (NAD+): HYN56_14740; enoyl-[acyl-carrier protein] reductase II: HYN56_13065.
(5) Butyryl-[acp] + Malonyl-[acyl-carrier protein] => 3-Oxohexanoyl-[acp]. Butyryl-[acp] + Malonyl-[acyl-carrier protein] <=> 3-Oxohexanoyl-[acp] + CO2 + Acyl-carrier protein (R04952, EC 2.3.1.179, 2.3.1.41). Catalysed by 3-oxoacyl-[acyl-carrier-protein] synthase I: HYN56_05555, HYN56_05575, HYN56_05640; 3-oxoacyl-[acyl-carrier-protein] synthase II: fabF.
(6) 3-Oxohexanoyl-[acp] => (3R)-3-Hydroxyhexanoyl-[acyl-carrier protein]. (3R)-3-Hydroxyhexanoyl-[acyl-carrier protein] + NADP+ <=> 3-Oxohexanoyl-[acp] + NADPH + H+ (R04953, EC 1.1.1.100). Catalysed by 3-oxoacyl-[acyl-carrier protein] reductase: HYN56_05645, HYN56_17250, fabG.
(7) (3R)-3-Hydroxyhexanoyl-[acyl-carrier protein] => trans-Hex-2-enoyl-[acp]. (3R)-3-Hydroxyhexanoyl-[acyl-carrier protein] <=> trans-Hex-2-enoyl-[acp] + H2O (R04954, EC 4.2.1.59). Catalysed by 3-hydroxyacyl-[acyl-carrier-protein] dehydratase: HYN56_05515, HYN56_15530; UDP-3-O-[3-hydroxymyristoyl] N-acetylglucosamine deacetylase / 3-hydroxyacyl-[acyl-carrier-protein] dehydratase: HYN56_17630.
(8) trans-Hex-2-enoyl-[acp] => Hexanoyl-[acp]. Hexanoyl-[acp] + NAD+ <=> trans-Hex-2-enoyl-[acp] + NADH + H+ (R04955, EC 1.3.1.9). Catalysed by enoyl-[acyl-carrier protein] reductase / trans-2-enoyl-CoA reductase (NAD+): HYN56_14740; enoyl-[acyl-carrier protein] reductase II: HYN56_13065.
(9) Hexanoyl-[acp] + Malonyl-[acyl-carrier protein] => 3-Oxooctanoyl-[acp]. Hexanoyl-[acp] + Malonyl-[acyl-carrier protein] <=> 3-Oxooctanoyl-[acp] + CO2 + Acyl-carrier protein (R04957, EC 2.3.1.179, 2.3.1.41). Catalysed by 3-oxoacyl-[acyl-carrier-protein] synthase I: HYN56_05555, HYN56_05575, HYN56_05640; 3-oxoacyl-[acyl-carrier-protein] synthase II: fabF.
(10) 3-Oxooctanoyl-[acp] => (3R)-3-Hydroxyoctanoyl-[acyl-carrier protein]. (3R)-3-Hydroxyoctanoyl-[acyl-carrier protein] + NADP+ <=> 3-Oxooctanoyl-[acp] + NADPH + H+ (R04536, EC 1.1.1.100). Catalysed by 3-oxoacyl-[acyl-carrier protein] reductase: HYN56_05645, HYN56_17250, fabG.
(11) (3R)-3-Hydroxyoctanoyl-[acyl-carrier protein] => trans-Oct-2-enoyl-[acp]. (3R)-3-Hydroxyoctanoyl-[acyl-carrier protein] <=> trans-Oct-2-enoyl-[acp] + H2O (R04537, EC 4.2.1.59). Catalysed by 3-hydroxyacyl-[acyl-carrier-protein] dehydratase: HYN56_05515, HYN56_15530; UDP-3-O-[3-hydroxymyristoyl] N-acetylglucosamine deacetylase / 3-hydroxyacyl-[acyl-carrier-protein] dehydratase: HYN56_17630.
(12) trans-Oct-2-enoyl-[acp] => Octanoyl-[acp]. Octanoyl-[acp] + NAD+ <=> trans-Oct-2-enoyl-[acp] + NADH + H+ (R04958, EC 1.3.1.9). Catalysed by enoyl-[acyl-carrier protein] reductase / trans-2-enoyl-CoA reductase (NAD+): HYN56_14740; enoyl-[acyl-carrier protein] reductase II: HYN56_13065.
(13) Octanoyl-[acp] + Malonyl-[acyl-carrier protein] => 3-Oxodecanoyl-[acp]. Octanoyl-[acp] + Malonyl-[acyl-carrier protein] <=> 3-Oxodecanoyl-[acp] + CO2 + Acyl-carrier protein (R04960, EC 2.3.1.179, 2.3.1.41). Catalysed by 3-oxoacyl-[acyl-carrier-protein] synthase I: HYN56_05555, HYN56_05575, HYN56_05640; 3-oxoacyl-[acyl-carrier-protein] synthase II: fabF.
(14) 3-Oxodecanoyl-[acp] => (3R)-3-Hydroxydecanoyl-[acyl-carrier protein]. (3R)-3-Hydroxydecanoyl-[acyl-carrier protein] + NADP+ <=> 3-Oxodecanoyl-[acp] + NADPH (R04534, EC 1.1.1.100). Catalysed by 3-oxoacyl-[acyl-carrier protein] reductase: HYN56_05645, HYN56_17250, fabG.
(15) (3R)-3-Hydroxydecanoyl-[acyl-carrier protein] => trans-Dec-2-enoyl-[acp]. (3R)-3-Hydroxydecanoyl-[acyl-carrier protein] <=> trans-Dec-2-enoyl-[acp] + H2O (R04535, EC 4.2.1.59). Catalysed by 3-hydroxyacyl-[acyl-carrier-protein] dehydratase: HYN56_05515, HYN56_15530; UDP-3-O-[3-hydroxymyristoyl] N-acetylglucosamine deacetylase / 3-hydroxyacyl-[acyl-carrier-protein] dehydratase: HYN56_17630.
(16) trans-Dec-2-enoyl-[acp] => Decanoyl-[acp]. Decanoyl-[acp] + NAD+ <=> trans-Dec-2-enoyl-[acp] + NADH + H+ (R04961, EC 1.3.1.9). Catalysed by enoyl-[acyl-carrier protein] reductase / trans-2-enoyl-CoA reductase (NAD+): HYN56_14740; enoyl-[acyl-carrier protein] reductase II: HYN56_13065.
(17) Decanoyl-[acp] + Malonyl-[acyl-carrier protein] => 3-Oxododecanoyl-[acp]. Decanoyl-[acp] + Malonyl-[acyl-carrier protein] <=> 3-Oxododecanoyl-[acp] + CO2 + Acyl-carrier protein (R04963, EC 2.3.1.179, 2.3.1.41). Catalysed by 3-oxoacyl-[acyl-carrier-protein] synthase I: HYN56_05555, HYN56_05575, HYN56_05640; 3-oxoacyl-[acyl-carrier-protein] synthase II: fabF.
(18) 3-Oxododecanoyl-[acp] => (3R)-3-Hydroxydodecanoyl-[acyl-carrier protein]. (3R)-3-Hydroxydodecanoyl-[acyl-carrier protein] + NADP+ <=> 3-Oxododecanoyl-[acp] + NADPH + H+ (R04964, EC 1.1.1.100). Catalysed by 3-oxoacyl-[acyl-carrier protein] reductase: HYN56_05645, HYN56_17250, fabG.
(19) (3R)-3-Hydroxydodecanoyl-[acyl-carrier protein] => trans-Dodec-2-enoyl-[acp]. (3R)-3-Hydroxydodecanoyl-[acyl-carrier protein] <=> trans-Dodec-2-enoyl-[acp] + H2O (R04965, EC 4.2.1.59). Catalysed by 3-hydroxyacyl-[acyl-carrier-protein] dehydratase: HYN56_05515, HYN56_15530; UDP-3-O-[3-hydroxymyristoyl] N-acetylglucosamine deacetylase / 3-hydroxyacyl-[acyl-carrier-protein] dehydratase: HYN56_17630.
(20) trans-Dodec-2-enoyl-[acp] => Dodecanoyl-[acyl-carrier protein]. Dodecanoyl-[acyl-carrier protein] + NAD+ <=> trans-Dodec-2-enoyl-[acp] + NADH + H+ (R04724, EC 1.3.1.9). Catalysed by enoyl-[acyl-carrier protein] reductase / trans-2-enoyl-CoA reductase (NAD+): HYN56_14740; enoyl-[acyl-carrier protein] reductase II: HYN56_13065.
(21) Dodecanoyl-[acyl-carrier protein] + Malonyl-[acyl-carrier protein] => 3-Oxotetradecanoyl-[acp]. Dodecanoyl-[acyl-carrier protein] + Malonyl-[acyl-carrier protein] <=> 3-Oxotetradecanoyl-[acp] + CO2 + Acyl-carrier protein (R04726, EC 2.3.1.179, 2.3.1.41). Catalysed by 3-oxoacyl-[acyl-carrier-protein] synthase I: HYN56_05555, HYN56_05575, HYN56_05640; 3-oxoacyl-[acyl-carrier-protein] synthase II: fabF.
(22) 3-Oxotetradecanoyl-[acp] => (3R)-3-Hydroxytetradecanoyl-[acyl-carrier protein]. (3R)-3-Hydroxytetradecanoyl-[acyl-carrier protein] + NADP+ <=> 3-Oxotetradecanoyl-[acp] + NADPH + H+ (R04566, EC 1.1.1.100). Catalysed by 3-oxoacyl-[acyl-carrier protein] reductase: HYN56_05645, HYN56_17250, fabG.
(23) (3R)-3-Hydroxytetradecanoyl-[acyl-carrier protein] => trans-Tetradec-2-enoyl-[acp]. (3R)-3-Hydroxytetradecanoyl-[acyl-carrier protein] <=> trans-Tetradec-2-enoyl-[acp] + H2O (R04568, EC 4.2.1.59). Catalysed by 3-hydroxyacyl-[acyl-carrier-protein] dehydratase: HYN56_05515, HYN56_15530; UDP-3-O-[3-hydroxymyristoyl] N-acetylglucosamine deacetylase / 3-hydroxyacyl-[acyl-carrier-protein] dehydratase: HYN56_17630.
(24) trans-Tetradec-2-enoyl-[acp] => Tetradecanoyl-[acp]. Tetradecanoyl-[acp] + NAD+ <=> trans-Tetradec-2-enoyl-[acp] + NADH + H+ (R04966, EC 1.3.1.9). Catalysed by enoyl-[acyl-carrier protein] reductase / trans-2-enoyl-CoA reductase (NAD+): HYN56_14740; enoyl-[acyl-carrier protein] reductase II: HYN56_13065.
(25) Tetradecanoyl-[acp] + Malonyl-[acyl-carrier protein] => 3-Oxohexadecanoyl-[acp]. Tetradecanoyl-[acp] + Malonyl-[acyl-carrier protein] <=> 3-Oxohexadecanoyl-[acp] + CO2 + Acyl-carrier protein (R04968, EC 2.3.1.179, 2.3.1.41). Catalysed by 3-oxoacyl-[acyl-carrier-protein] synthase I: HYN56_05555, HYN56_05575, HYN56_05640; 3-oxoacyl-[acyl-carrier-protein] synthase II: fabF.
(26) 3-Oxohexadecanoyl-[acp] => (3R)-3-Hydroxypalmitoyl-[acyl-carrier protein]. (3R)-3-Hydroxypalmitoyl-[acyl-carrier protein] + NADP+ <=> 3-Oxohexadecanoyl-[acp] + NADPH + H+ (R04543, EC 1.1.1.100). Catalysed by 3-oxoacyl-[acyl-carrier protein] reductase: HYN56_05645, HYN56_17250, fabG.
(27) (3R)-3-Hydroxypalmitoyl-[acyl-carrier protein] => trans-Hexadec-2-enoyl-[acp]. (3R)-3-Hydroxypalmitoyl-[acyl-carrier protein] <=> trans-Hexadec-2-enoyl-[acp] + H2O (R04544, EC 4.2.1.59). Catalysed by 3-hydroxyacyl-[acyl-carrier-protein] dehydratase: HYN56_05515, HYN56_15530; UDP-3-O-[3-hydroxymyristoyl] N-acetylglucosamine deacetylase / 3-hydroxyacyl-[acyl-carrier-protein] dehydratase: HYN56_17630.
(28) trans-Hexadec-2-enoyl-[acp] => Hexadecanoyl-[acp]. Hexadecanoyl-[acp] + NAD+ <=> trans-Hexadec-2-enoyl-[acp] + NADH + H+ (R04969, EC 1.3.1.9). Catalysed by enoyl-[acyl-carrier protein] reductase / trans-2-enoyl-CoA reductase (NAD+): HYN56_14740; enoyl-[acyl-carrier protein] reductase II: HYN56_13065.

## Reaction sequence 2 (genes listed for only part of it)
(1) Acetyl-CoA => Malonyl-CoA. ATP + Acetyl-CoA + HCO3- <=> ADP + Orthophosphate + Malonyl-CoA (R00742, EC 6.4.1.2). Catalysed by acetyl-CoA carboxylase, biotin carboxylase subunit: accC (HYN56_03200); acetyl-CoA carboxylase carboxyl transferase subunit alpha: HYN56_00220; acetyl-CoA carboxylase carboxyl transferase subunit beta: accD (HYN56_07585); acetyl-CoA carboxylase biotin carboxyl carrier protein: HYN56_03205.
(2) Malonyl-CoA => Malonyl-[acyl-carrier protein]. Malonyl-CoA + Acyl-carrier protein <=> CoA + Malonyl-[acyl-carrier protein] (R01626, EC 2.3.1.39). Catalysed by [acyl-carrier-protein] S-malonyltransferase: fabD (HYN56_09120).
(3) From the substrate of step 1: Acetyl-CoA => Acetyl-[acyl-carrier protein]. Reaction R01624. No gene is listed for this step.
(4) Acetyl-[acyl-carrier protein] + Malonyl-[acyl-carrier protein] => Acetoacetyl-[acp]. Reaction R04355 (HYN56_05555, HYN56_05575, HYN56_05640, fabF), as in step 1 of reaction sequence 1.
- Alternative to steps 3-4: Acetyl-CoA + Malonyl-[acyl-carrier protein] => Acetoacetyl-[acp]. Acetyl-CoA + Malonyl-[acyl-carrier protein] <=> Acetoacetyl-[acp] + CoA + CO2 (R10707, EC 2.3.1.180). Catalysed by 3-oxoacyl-[acyl-carrier-protein] synthase III: HYN56_01305, HYN56_02285, HYN56_03210, HYN56_05620, HYN56_16090.

## Reaction sequence 3 (genes listed for only part of it)
(1) Palmitoyl-CoA => trans-Hexadec-2-enoyl-CoA. Palmitoyl-CoA + FAD <=> trans-Hexadec-2-enoyl-CoA + FADH2 (R01279, EC 1.3.3.6). Catalysed by acyl-CoA oxidase: HYN56_15065.
(2) trans-Hexadec-2-enoyl-CoA <=> (S)-3-Hydroxyhexadecanoyl-CoA. Reaction R04738. No gene is listed for this step.
(3) (S)-3-Hydroxyhexadecanoyl-CoA <=> 3-Oxopalmitoyl-CoA. (S)-3-Hydroxyhexadecanoyl-CoA + NAD+ <=> 3-Oxopalmitoyl-CoA + NADH + H+ (R04737, EC 1.1.1.35). Catalysed by 3-hydroxyacyl-CoA dehydrogenase: HYN56_23315.
(4) 3-Oxopalmitoyl-CoA <=> Tetradecanoyl-CoA + Acetyl-CoA. Tetradecanoyl-CoA + Acetyl-CoA <=> CoA + 3-Oxopalmitoyl-CoA (R03991, EC 2.3.1.16). Catalysed by acetyl-CoA acyltransferase: HYN56_23325.
(5) Tetradecanoyl-CoA => trans-Tetradec-2-enoyl-CoA. Tetradecanoyl-CoA + FAD <=> trans-Tetradec-2-enoyl-CoA + FADH2 (R03990, EC 1.3.3.6). Catalysed by acyl-CoA oxidase: HYN56_15065.
(6) trans-Tetradec-2-enoyl-CoA <=> (S)-3-Hydroxytetradecanoyl-CoA. Reaction R04740. No gene is listed for this step.
(7) (S)-3-Hydroxytetradecanoyl-CoA <=> 3-Oxotetradecanoyl-CoA. (S)-3-Hydroxytetradecanoyl-CoA + NAD+ <=> 3-Oxotetradecanoyl-CoA + NADH (R04739, EC 1.1.1.35). Catalysed by 3-hydroxyacyl-CoA dehydrogenase: HYN56_23315.
(8) 3-Oxotetradecanoyl-CoA <=> Lauroyl-CoA + Acetyl-CoA. Lauroyl-CoA + Acetyl-CoA <=> CoA + 3-Oxotetradecanoyl-CoA (R03858, EC 2.3.1.16). Catalysed by acetyl-CoA acyltransferase: HYN56_23325.
(9) Lauroyl-CoA => 2-trans-Dodecenoyl-CoA. Lauroyl-CoA + FAD <=> 2-trans-Dodecenoyl-CoA + FADH2 (R03857, EC 1.3.3.6). Catalysed by acyl-CoA oxidase: HYN56_15065.
(10) 2-trans-Dodecenoyl-CoA <=> (S)-3-Hydroxydodecanoyl-CoA. Reaction R04170. No gene is listed for this step.
(11) (S)-3-Hydroxydodecanoyl-CoA <=> 3-Oxododecanoyl-CoA. (S)-3-Hydroxydodecanoyl-CoA + NAD+ <=> 3-Oxododecanoyl-CoA + NADH + H+ (R04741, EC 1.1.1.35). Catalysed by 3-hydroxyacyl-CoA dehydrogenase: HYN56_23315.
(12) 3-Oxododecanoyl-CoA <=> Decanoyl-CoA + Acetyl-CoA. Decanoyl-CoA + Acetyl-CoA <=> CoA + 3-Oxododecanoyl-CoA (R04742, EC 2.3.1.16). Catalysed by acetyl-CoA acyltransferase: HYN56_23325.
(13) Decanoyl-CoA => trans-Dec-2-enoyl-CoA. Decanoyl-CoA + FAD <=> trans-Dec-2-enoyl-CoA + FADH2 (R04754, EC 1.3.3.6). Catalysed by acyl-CoA oxidase: HYN56_15065.
(14) trans-Dec-2-enoyl-CoA <=> (S)-Hydroxydecanoyl-CoA. Reaction R04744. No gene is listed for this step.
(15) (S)-Hydroxydecanoyl-CoA <=> 3-Oxodecanoyl-CoA. (S)-Hydroxydecanoyl-CoA + NAD+ <=> 3-Oxodecanoyl-CoA + NADH + H+ (R04743, EC 1.1.1.35). Catalysed by 3-hydroxyacyl-CoA dehydrogenase: HYN56_23315.
(16) 3-Oxodecanoyl-CoA <=> Octanoyl-CoA + Acetyl-CoA. Octanoyl-CoA + Acetyl-CoA <=> CoA + 3-Oxodecanoyl-CoA (R03778, EC 2.3.1.16). Catalysed by acetyl-CoA acyltransferase: HYN56_23325.
(17) Octanoyl-CoA => trans-Oct-2-enoyl-CoA. Octanoyl-CoA + FAD <=> trans-Oct-2-enoyl-CoA + FADH2 (R03777, EC 1.3.3.6). Catalysed by acyl-CoA oxidase: HYN56_15065.
(18) trans-Oct-2-enoyl-CoA <=> (S)-3-Hydroxyoctanoyl-CoA. Reaction R04746. No gene is listed for this step.
(19) (S)-3-Hydroxyoctanoyl-CoA <=> 3-Oxooctanoyl-CoA. (S)-3-Hydroxyoctanoyl-CoA + NAD+ <=> 3-Oxooctanoyl-CoA + NADH + H+ (R04745, EC 1.1.1.35). Catalysed by 3-hydroxyacyl-CoA dehydrogenase: HYN56_23315.
(20) 3-Oxooctanoyl-CoA <=> Hexanoyl-CoA + Acetyl-CoA. Hexanoyl-CoA + Acetyl-CoA <=> CoA + 3-Oxooctanoyl-CoA (R04747, EC 2.3.1.16). Catalysed by acetyl-CoA acyltransferase: HYN56_23325.
(21) Hexanoyl-CoA => trans-Hex-2-enoyl-CoA. Hexanoyl-CoA + FAD <=> trans-Hex-2-enoyl-CoA + FADH2 (R04751, EC 1.3.3.6). Catalysed by acyl-CoA oxidase: HYN56_15065.
(22) trans-Hex-2-enoyl-CoA <=> (S)-Hydroxyhexanoyl-CoA. Reaction R04749. No gene is listed for this step.
(23) (S)-Hydroxyhexanoyl-CoA <=> 3-Oxohexanoyl-CoA. (S)-Hydroxyhexanoyl-CoA + NAD+ <=> 3-Oxohexanoyl-CoA + NADH + H+ (R04748, EC 1.1.1.35). Catalysed by 3-hydroxyacyl-CoA dehydrogenase: HYN56_23315.
(24) 3-Oxohexanoyl-CoA <=> Butanoyl-CoA + Acetyl-CoA. Acetyl-CoA + Butanoyl-CoA <=> CoA + 3-Oxohexanoyl-CoA (R01177, EC 2.3.1.16, 2.3.1.9). Catalysed by acetyl-CoA C-acetyltransferase: HYN56_15405, HYN56_22545; acetyl-CoA acyltransferase: HYN56_23325.
(25) Butanoyl-CoA <=> Crotonoyl-CoA. Butanoyl-CoA + FAD <=> FADH2 + Crotonoyl-CoA (R01175, EC 1.3.3.6). Catalysed by acyl-CoA oxidase: HYN56_15065.
(26) Crotonoyl-CoA <=> (S)-3-Hydroxybutanoyl-CoA. Reaction R03026. No gene is listed for this step.
(27) (S)-3-Hydroxybutanoyl-CoA <=> Acetoacetyl-CoA. (S)-3-Hydroxybutanoyl-CoA + NAD+ <=> Acetoacetyl-CoA + NADH + H+ (R01975, EC 1.1.1.35). Catalysed by 3-hydroxyacyl-CoA dehydrogenase: HYN56_23315.
(28) Acetoacetyl-CoA <=> Acetyl-CoA. 2 Acetyl-CoA <=> CoA + Acetoacetyl-CoA (R00238, EC 2.3.1.16, 2.3.1.9). Catalysed by acetyl-CoA C-acetyltransferase: HYN56_15405, HYN56_22545; acetyl-CoA acyltransferase: HYN56_23325.

## Further reactions
- (6Z,9Z,12Z,15Z,18Z,21Z)-Tetracosahexaenoyl-CoA => (2E,6Z,9Z,12Z,15Z,18Z,21Z)-Tetracosaheptaenoyl-CoA. (6Z,9Z,12Z,15Z,18Z,21Z)-Tetracosahexaenoyl-CoA + Oxygen <=> (2E,6Z,9Z,12Z,15Z,18Z,21Z)-Tetracosaheptaenoyl-CoA + Hydrogen peroxide (R07934, EC 1.3.3.6). Catalysed by acyl-CoA oxidase: HYN56_15065.
- (6Z,9Z,12Z,15Z,18Z)-Tetracosapentaenoyl-CoA => (2E,6Z,9Z,12Z,15Z,18Z)-Tetracosahexaenoyl-CoA. (6Z,9Z,12Z,15Z,18Z)-Tetracosapentaenoyl-CoA + Oxygen <=> (2E,6Z,9Z,12Z,15Z,18Z)-Tetracosahexaenoyl-CoA + Hydrogen peroxide (R07950, EC 1.3.3.6). Catalysed by acyl-CoA oxidase: HYN56_15065.
- Hexadecanoic acid => Palmitoyl-CoA. ATP + Hexadecanoic acid + CoA <=> AMP + Palmitoyl-CoA + Diphosphate (R01280, EC 6.2.1.3). Catalysed by long-chain-fatty-acid---CoA ligase: HYN56_23125.
- Hexadecanoyl-[acp] => 3-Oxostearoyl-[acp]. Hexadecanoyl-[acp] + Malonyl-[acyl-carrier protein] <=> 3-Oxostearoyl-[acp] + Acyl-carrier protein + CO2 (R07762, EC 2.3.1.179, 2.3.1.41). Catalysed by 3-oxoacyl-[acyl-carrier-protein] synthase I: HYN56_05555, HYN56_05575, HYN56_05640; 3-oxoacyl-[acyl-carrier-protein] synthase II: fabF.
- 3-Oxostearoyl-[acp] => (3R)-3-Hydroxyoctadecanoyl-[acyl-carrier protein]. 3-Oxostearoyl-[acp] + NADPH + H+ <=> (3R)-3-Hydroxyoctadecanoyl-[acyl-carrier protein] + NADP+ (R07763, EC 1.1.1.100). Catalysed by 3-oxoacyl-[acyl-carrier protein] reductase: HYN56_05645, HYN56_17250, fabG.
- (3R)-3-Hydroxyoctadecanoyl-[acyl-carrier protein] => (2E)-Octadecenoyl-[acp]. (3R)-3-Hydroxyoctadecanoyl-[acyl-carrier protein] <=> (2E)-Octadecenoyl-[acp] + H2O (R07764, EC 2.3.1.-, 4.2.1.-). Catalysed by 3-hydroxyacyl-[acyl-carrier-protein] dehydratase: HYN56_05515, HYN56_15530.
- (2E)-Octadecenoyl-[acp] => Octadecanoyl-[acyl-carrier protein]. (2E)-Octadecenoyl-[acp] + NADH + H+ <=> Octadecanoyl-[acyl-carrier protein] + NAD+ (R07765, EC 1.3.1.9). Catalysed by enoyl-[acyl-carrier protein] reductase II: HYN56_13065.
- Links Octadecanoyl-[acyl-carrier protein] and Oleoyl-[acyl-carrier protein]. Octadecanoyl-[acyl-carrier protein] + 2 Reduced ferredoxin + Oxygen + 2 H+ <=> Oleoyl-[acyl-carrier protein] + 2 Oxidized ferredoxin + 2 H2O (R03370, EC 1.14.19.2). Catalysed by acyl-[acyl-carrier protein] desaturase: HYN56_04845.

This pathway is Fatty acid metabolism - Flavobacterium crocinum.
KEGG pathway fcr01212
Class: Pathway map

## Modules complete in this genome
- beta-Oxidation, acyl-CoA synthesis (M00086)
- Fatty acid biosynthesis, initiation (M00082)
- Fatty acid biosynthesis, elongation (M00083)

## Related pathways
- Citrate cycle (TCA cycle)
